Phenylalanine metabolism in Lactiplantibacillus plantarum
Subsystem of Lactobacillus plantarum strain RI-408 (Tjmoutinho/Lactobacillus), a genome-scale metabolic model of Lactiplantibacillus plantarum. It holds 3 reactions and 4 genes.
The model file names no subsystems; reactions are grouped by the subsystem or pathway that their identifiers have in BiGG, VMH, KEGG or MetaCyc, so a group may be only a fragment of its pathway.

reaction | equation | compartment | EC | gene rule | PMID
2-phenylacetamide amidohydrolase | H2O + H+ + 2-Phenylacetamide ⇌ NH3 + PACT | cytosol | 3.5.1.4 | 1590_._366_._peg_._370 | -
acetaldehyde:NAD+ oxidoreductase (CoA-acetylating) | NAD + CoA + Acetaldehyde ⇌ NADH + Acetyl-CoA + H+ | cytosol | 1.2.1.10 | 1590_._366_._peg_._1885 or 1590_._366_._peg_._872 | -
L-Phenylalanine:2-oxoglutarate aminotransferase | 2-Oxoglutarate + L-Phenylalanine ⇌ L-Glutamate + Phenylpyruvate | cytosol | 2.6.1.1, 2.6.1.5, 2.6.1.57 | 1590_._366_._peg_._1471 | -